One subsystem of AGORA 1.03 Aeromonas media WS, a genome-scale metabolic model of Aeromonas media WS: 9 reactions and 10 genes.

reaction | equation | compartment | EC | gene rule | PMID
acetyl-CoA C-acyltransferase (butanoyl-CoA) (r) | Acetyl-CoA + Butanoyl-CoA <-> 3-Oxohexanoyl-CoA + CoA | cytosol | 2.3.1.16, 2.3.1.9 | g.239700.CDS.26 or (g.239700.CDS.809 or g.239700.CDS.3020) or (g.239700.CDS.3020 or g.239700.CDS.809) | -
acetyl-CoA C-acyltransferase (hexanoyl-CoA) (r) | Acetyl-CoA + Hexanoyl-CoA (n-C6:0CoA) <-> 3-Oxooctanoyl-CoA + CoA | cytosol | 2.3.1.9 | g.239700.CDS.26 or (g.239700.CDS.3020 or g.239700.CDS.809) | -
acetyl-CoA C-acyltransferase (octanoyl-CoA) (r) | Acetyl-CoA + Octanoyl-CoA (n-C8:0CoA) <-> 3-Oxodecanoyl-CoA + CoA | cytosol | 2.3.1.16, 2.3.1.9 | g.239700.CDS.26 or (g.239700.CDS.3020 or g.239700.CDS.809) | -
acetyl-CoA C-acyltransferase (decanoyl-CoA) (r) | Acetyl-CoA + Decanoyl-CoA (n-C10:0CoA) <-> 3-Oxododecanoyl-CoA + CoA | cytosol | 2.3.1.9 | g.239700.CDS.26 or (g.239700.CDS.3020 or g.239700.CDS.809) | -
acetyl-CoA C-acyltransferase (dodecanoyl-CoA) (r) | Acetyl-CoA + Dodecanoyl-CoA (n-C12:0CoA) <-> 3-Oxotetradecanoyl-CoA + CoA | cytosol | 2.3.1.16, 2.3.1.9 | g.239700.CDS.26 or (g.239700.CDS.809 or g.239700.CDS.3020) | -
acetyl-CoA C-acyltransferase (tetradecanoyl-CoA) (r) | Acetyl-CoA + Tetradecanoyl-CoA (n-C14:0CoA) <-> 3-oxopalmitoyl-CoA(4-) + CoA | cytosol | 2.3.1.155, 2.3.1.16, 2.3.1.9 | g.239700.CDS.26 or (g.239700.CDS.809 or g.239700.CDS.3020) | -
fatty-acyl-ACP hydrolase | H2O + Octanoyl-ACP (n-C8:0ACP) -> acyl carrier protein + H+ + octanoate (n-C8:0) | cytosol | 3.1.2.21 | g.239700.CDS.4109 | -
Acetyl Coenzyme A Acp Transacylase | acyl carrier protein + Acetyl-CoA <-> Acetyl-ACP + CoA | cytosol | 2.3.1.-, 2.3.1.179, 2.3.1.180 | (g.239700.CDS.2894 or g.239700.CDS.455 or g.239700.CDS.2959) and (g.239700.CDS.175 or g.239700.CDS.2571) | -
Malonyl Coenzyme A-Acp Transacylase | acyl carrier protein + Malonyl-CoA <-> CoA + Malonyl-[acyl-carrier protein] | cytosol | 2.3.1.-, 2.3.1.0, 2.3.1.39 | g.239700.CDS.63 | -

Genes: g.239700.CDS.26, g.239700.CDS.809, g.239700.CDS.3020, g.239700.CDS.2894, g.239700.CDS.455, g.239700.CDS.2959, g.239700.CDS.175, g.239700.CDS.2571, g.239700.CDS.4109, g.239700.CDS.63

Subsystem: Fatty acid oxidation